methylaspartate cycle in [Clostridium] innocuum
Subsystem of Clostridium_innocuum_HFG2 (aitorres2/Analysis-of-Metabolic-Interactions-in-a-Synthetic-Consortium-Including-Butyrogenic-Gut-Microbes), a genome-scale metabolic model of [Clostridium] innocuum. It holds 10 reactions and 6 genes.

1. L-Glutamate:NAD+ oxidoreductase (deaminating) (rxn00182_c0), EC 1.4.1.3
   H2O + NAD + L-Glutamate <=> H+ + NH3 + NADH + 2-Oxoglutarate  (cytosol)
   Genes: contig_4_23991_25298 or contig_58_89021_90349

2. acetyl-CoA:oxaloacetate C-acetyltransferase (thioester-hydrolysing) (rxn00256_c0), EC 2.3.3.16, 2.3.3.1, 4.1.3.7
   H2O + Acetyl-CoA + Oxaloacetate => H+ + CoA + Citrate  (cytosol)
   Genes: contig_58_238409_239773

3. citrate hydroxymutase (rxn00973_c0), EC 4.2.1.3, 4.2.1.4
   Citrate <=> Isocitrate  (cytosol)
   Genes: contig_30_21359_19449

4. isocitrate hydro-lyase (cis-aconitate-forming) (rxn01388_c0), EC 4.2.1.3, 4.2.1.4
   Isocitrate <=> H2O + cis-Aconitate  (cytosol)
   Genes: contig_30_21359_19449

5. citrate hydro-lyase (cis-aconitate-forming) (rxn00974_c0), EC 4.2.1.3, 4.2.1.4
   Citrate <=> H2O + cis-Aconitate  (cytosol)
   Genes: contig_30_21359_19449

6. isocitrate hydro-lyase (cis-aconitate-forming) (rxn15280_c0), EC 4.2.1.3, 4.2.1.4
   D-threo-Isocitric acid <=> H2O + cis-Aconitate  (cytosol)
   Genes: contig_30_21359_19449

7. isocitrate hydro-lyase (cis-aconitate-forming) (rxn15281_c0), EC 4.2.1.3, 4.2.1.4
   D-erythro-Isocitric acid <=> H2O + cis-Aconitate  (cytosol)
   Genes: contig_30_21359_19449

8. citrate hydroxymutase (rxn15171_c0), EC 4.2.1.3, 4.2.1.4
   Citrate <=> D-threo-Isocitric acid  (cytosol)
   Genes: contig_30_21359_19449

9. citrate hydroxymutase (rxn15172_c0), EC 4.2.1.3, 4.2.1.4
   Citrate <=> D-erythro-Isocitric acid  (cytosol)
   Genes: contig_30_21359_19449

10. (S)-malate hydro-lyase (fumarate-forming) (rxn00799_c0), EC 4.2.1.2
   L-Malate <=> H2O + Fumarate  (cytosol)
   Genes: contig_58_79594_80979 or contig_9_145163_146524

Genes: contig_4_23991_25298, contig_58_89021_90349, contig_58_238409_239773, contig_58_79594_80979, contig_9_145163_146524, contig_30_21359_19449